# Metabolic pathways - Plutella xylostella (diamondback moth) (part 6 of 9)
KEGG pathway pxy01100
Organism: Plutella xylostella (diamondback moth) (Eukaryotes > Animals > Insects > Lepidoptera)
The steps and any description are KEGG's general ones. This genome's genes are matched to them by orthology.

[Further reactions]
  2-Oxoglutarate <=> L-Glutamate. L-Glutamate + NAD+ + H2O <=> 2-Oxoglutarate + Ammonia + NADH + H+ (R00243, EC 1.4.1.3). Catalysed by glutamate dehydrogenase (NAD(P)+): Gdh, LOC105384602.
  Glycine + 2-Oxoglutarate <=> Glyoxylate + L-Glutamate. Glycine + H2O + Oxygen <=> Glyoxylate + Ammonia + Hydrogen peroxide (R00366, EC 1.4.3.3). Catalysed by D-amino-acid oxidase: Daao2 (105398389).
  Glyoxylate <=> Glycolate. Glycolate + NADP+ <=> Glyoxylate + NADPH + H+ (R00465, EC 1.1.1.79). Catalysed by glyoxylate/hydroxypyruvate reductase: LOC105381750, LOC105382095, LOC105382297, LOC105385743.
  (4R)-4-Hydroxy-2-oxoglutarate <=> L-erythro-4-Hydroxyglutamate. L-erythro-4-Hydroxyglutamate + 2-Oxoglutarate <=> (4R)-4-Hydroxy-2-oxoglutarate + L-Glutamate (R05052, EC 2.6.1.1). Catalysed by aspartate aminotransferase, cytoplasmic: Got1; aspartate aminotransferase, mitochondrial: Got2.
  L-erythro-4-Hydroxyglutamate <=> L-1-Pyrroline-3-hydroxy-5-carboxylate. L-1-Pyrroline-3-hydroxy-5-carboxylate + NAD+ + 2 H2O <=> L-erythro-4-Hydroxyglutamate + NADH + H+ (R04444, EC 1.2.1.88). Catalysed by 1-pyrroline-5-carboxylate dehydrogenase: P5CDh1.
  L-erythro-4-Hydroxyglutamate <=> L-1-Pyrroline-3-hydroxy-5-carboxylate. L-1-Pyrroline-3-hydroxy-5-carboxylate + NADP+ + 2 H2O <=> L-erythro-4-Hydroxyglutamate + NADPH + H+ (R04445, EC 1.2.1.88). Catalysed by 1-pyrroline-5-carboxylate dehydrogenase: P5CDh1.
  L-erythro-4-Hydroxyglutamate <=> L-4-Hydroxyglutamate semialdehyde. L-erythro-4-Hydroxyglutamate + NADH + H+ <=> L-4-Hydroxyglutamate semialdehyde + NAD+ + H2O (R05051, EC 1.2.1.88). Catalysed by 1-pyrroline-5-carboxylate dehydrogenase: P5CDh1.
  Pyridoxine <=> Pyridoxine phosphate. ATP + Pyridoxine <=> ADP + Pyridoxine phosphate (R01909, EC 2.7.1.35). Catalysed by pyridoxine kinase: Pdxk (105392058).
  Hydroxypyruvate <=> 2-Hydroxy-3-oxopropanoate (R01394, EC 5.3.1.22). Catalysed by hydroxypyruvate isomerase: Gip (105389018).
  Glycine <=> L-2-Amino-3-oxobutanoic acid. Acetyl-CoA + Glycine <=> CoA + L-2-Amino-3-oxobutanoic acid (R00371, EC 2.3.1.29). Catalysed by glycine C-acetyltransferase: Gcat (105388898).
  Glycine <=> L-Threonine. L-Threonine <=> Glycine + Acetaldehyde (R00751, EC 4.1.2.48). Catalysed by threonine aldolase: LOC105383135 (105383135), LOC105390410 (105390410).
  L-Threonine <=> L-2-Amino-3-oxobutanoic acid. L-Threonine + NAD+ <=> L-2-Amino-3-oxobutanoic acid + NADH + H+ (R01465, EC 1.1.1.103). Catalysed by threonine 3-dehydrogenase: Tdh (105386311).
  D-Aspartate <=> Oxaloacetate. D-Aspartate + H2O + Oxygen <=> Oxaloacetate + Ammonia + Hydrogen peroxide (R00359, EC 1.4.3.1). Catalysed by D-aspartate oxidase: Daao1 (105387475).
  Acetate <=> Acetyl adenylate. ATP + Acetate <=> Diphosphate + Acetyl adenylate (R00316, EC 6.2.1.1). Catalysed by acetyl-CoA synthetase: AcCoAS.
  Acetyl adenylate <=> Acetyl-CoA. Acetyl adenylate + CoA <=> AMP + Acetyl-CoA (R00236, EC 6.2.1.1). Catalysed by acetyl-CoA synthetase: AcCoAS.
  Acetaldehyde <=> Acetate. Acetaldehyde + NAD+ + H2O <=> Acetate + NADH + H+ (R00710, EC 1.2.1.3). Catalysed by aldehyde dehydrogenase (NAD+): 105382838, Aldh; aldehyde dehydrogenase family 7 member A1: Aldh7A1.
  Acetyl phosphate <=> Acetate. Acetyl phosphate + H2O <=> Acetate + Orthophosphate (R00317, EC 3.6.1.7). Catalysed by acylphosphatase: LOC105381657 (105381657), LOC105384729 (105384729), LOC105384735 (105384735).
  Pyruvate <=> Acetyl-CoA. Pyruvate + CoA + NAD+ <=> Acetyl-CoA + CO2 + NADH + H+ (R00209, EC 1.2.1.104). Catalysed by pyruvate dehydrogenase E1 component subunit alpha: L(b002) (119694268); pyruvate dehydrogenase E1 component subunit beta: Pdhb (105389979); dihydrolipoyl dehydrogenase: DLDH.
  Pyruvate <=> (S)-Lactate. (S)-Lactate + NAD+ <=> Pyruvate + NADH + H+ (R00703, EC 1.1.1.27). Catalysed by L-lactate dehydrogenase: Ldh (105389670).
  Pyruvate <=> L-Cysteine. L-Cysteine + H2O <=> Hydrogen sulfide + Pyruvate + Ammonia (R00782, EC 4.4.1.1, 4.4.1.13). Catalysed by kynurenine---oxoglutarate transaminase / cysteine-S-conjugate beta-lyase / glutamine---phenylpyruvate transaminase: Kyat; cystathionine gamma-lyase: Cth.
  L-Cystine <=> Thiocysteine. L-Cystine + H2O <=> Pyruvate + Ammonia + Thiocysteine (R02408, EC 4.4.1.1, 4.4.1.13). Catalysed by kynurenine---oxoglutarate transaminase / cysteine-S-conjugate beta-lyase / glutamine---phenylpyruvate transaminase: Kyat; cystathionine gamma-lyase: Cth.
  L-Cysteate <=> 3-Sulfopyruvate. L-Cysteate + 2-Oxoglutarate <=> 3-Sulfopyruvate + L-Glutamate (R02433, EC 2.6.1.1). Catalysed by aspartate aminotransferase, cytoplasmic: Got1; aspartate aminotransferase, mitochondrial: Got2.
  3-Sulfinylpyruvate <=> 3-Sulfino-L-alanine. 3-Sulfino-L-alanine + 2-Oxoglutarate <=> 3-Sulfinylpyruvate + L-Glutamate (R02619, EC 2.6.1.1). Catalysed by aspartate aminotransferase, cytoplasmic: Got1; aspartate aminotransferase, mitochondrial: Got2.
  L-Cysteine + [Enzyme]-cysteine <=> [Enzyme]-S-sulfanylcysteine. [Enzyme]-cysteine + L-Cysteine <=> [Enzyme]-S-sulfanylcysteine + L-Alanine (R07460, EC 2.8.1.7). Catalysed by cysteine desulfurase: Nfs1 (105380309).
  3-Sulfino-L-alanine <=> Hypotaurine. 3-Sulfino-L-alanine <=> Hypotaurine + CO2 (R02466, EC 4.1.1.15, 4.1.1.29). Catalysed by glutamate decarboxylase: Gad1; sulfinoalanine decarboxylase / aspartate 1-decarboxylase: 105391913, black.
  Taurine <=> L-Cysteate. L-Cysteate <=> Taurine + CO2 (R01682, EC 4.1.1.15, 4.1.1.29). Catalysed by glutamate decarboxylase: Gad1; sulfinoalanine decarboxylase / aspartate 1-decarboxylase: 105391913, black.
  Mercaptopyruvate <=> L-Cysteine. L-Cysteine + 2-Oxoglutarate <=> Mercaptopyruvate + Glutamate (R00896, EC 2.6.1.1). Catalysed by aspartate aminotransferase, cytoplasmic: Got1; aspartate aminotransferase, mitochondrial: Got2.
  Phosphoenolpyruvate <=> Pyruvate. Nucleoside triphosphate + Pyruvate <=> NDP + Phosphoenolpyruvate (R02320, EC 2.7.1.40). Catalysed by pyruvate kinase: LOC105385900, LOC105395671.
  2-Oxoglutarate <=> Succinyl-CoA. 2-Oxoglutarate + CoA + NAD+ <=> Succinyl-CoA + CO2 + NADH + H+ (R08549, EC 1.2.1.105). Catalysed by 2-oxoglutarate dehydrogenase E1 component: LOC105382932, Nc73EF; dihydrolipoyl dehydrogenase: DLDH; 2-oxoglutarate dehydrogenase E2 component (dihydrolipoamide succinyltransferase): 105392945, 119691956.
  D-Glutamate <=> D-Glutamine. D-Glutamine + H2O <=> D-Glutamate + Ammonia (R01579, EC 3.5.1.2). Catalysed by glutaminase: GLS.
  Desmosterol <=> Cholesterol. Cholesterol + NADP+ <=> Desmosterol + H+ + NADPH (R01457, EC 1.3.1.72). Catalysed by Delta24-sterol reductase: 105383674.
  7-Dehydrodesmosterol <=> 7-Dehydrocholesterol. 7-Dehydrodesmosterol + NADPH + H+ <=> 7-Dehydrocholesterol + NADP+ (R07507, EC 1.3.1.72). Catalysed by Delta24-sterol reductase: 105383674.
  Lathosterol <=> 5alpha-Cholesta-7,24-dien-3beta-ol. Lathosterol + NADP+ <=> 5alpha-Cholesta-7,24-dien-3beta-ol + NADPH + H+ (R05703, EC 1.3.1.72). Catalysed by Delta24-sterol reductase: 105383674.
  2-Methylpropanoyl-CoA <=> 2-Methylprop-2-enoyl-CoA. 2-Methylpropanoyl-CoA + Acceptor <=> 2-Methylprop-2-enoyl-CoA + Reduced acceptor (R02661, EC 1.3.8.1, 1.3.8.5, 1.3.8.7). Catalysed by butyryl-CoA dehydrogenase: Arc42; acyl-CoA dehydrogenase: Mcad; short-chain 2-methylacyl-CoA dehydrogenase: Acade.
  2-Methylprop-2-enoyl-CoA <=> (S)-3-Hydroxyisobutyryl-CoA. 2-Methylprop-2-enoyl-CoA + H2O <=> (S)-3-Hydroxyisobutyryl-CoA (R04224, EC 4.2.1.17). Catalysed by enoyl-CoA hydratase: Echs1; enoyl-CoA hydratase / long-chain 3-hydroxyacyl-CoA dehydrogenase: Mtpalpha.
  (S)-3-Hydroxyisobutyryl-CoA <=> (S)-3-Hydroxyisobutyrate. (S)-3-Hydroxyisobutyryl-CoA + H2O <=> CoA + (S)-3-Hydroxyisobutyrate (R05064, EC 3.1.2.4). Catalysed by 3-hydroxyisobutyryl-CoA hydrolase: LOC105383066, Hibch.
  (S)-3-Hydroxyisobutyrate <=> (S)-Methylmalonate semialdehyde. (S)-3-Hydroxyisobutyrate + NAD+ <=> (S)-Methylmalonate semialdehyde + NADH + H+ (R05066, EC 1.1.1.31). Catalysed by 3-hydroxyisobutyrate/3-hydroxypropionate dehydrogenase: hibadh.
  (S)-Methylmalonate semialdehyde <=> Propanoyl-CoA. (S)-Methylmalonate semialdehyde + CoA + NAD+ <=> Propanoyl-CoA + CO2 + NADH + H+ (R00935, EC 1.2.1.27). Catalysed by malonate-semialdehyde dehydrogenase (acetylating) / methylmalonate-semialdehyde dehydrogenase: 105385253.
  (S)-Methylmalonate semialdehyde <=> Methylmalonate. (S)-Methylmalonate semialdehyde + NAD+ + H2O <=> Methylmalonate + NADH + H+ (R03869, EC 1.2.1.3). Catalysed by aldehyde dehydrogenase (NAD+): 105382838, Aldh; aldehyde dehydrogenase family 7 member A1: Aldh7A1.
  (S)-Methylmalonate semialdehyde <=> L-3-Aminoisobutanoate. L-3-Aminoisobutanoate + 2-Oxoglutarate <=> (S)-Methylmalonate semialdehyde + L-Glutamate (R04188, EC 2.6.1.22). Catalysed by 4-aminobutyrate aminotransferase / (S)-3-amino-2-methylpropionate transaminase: Gabat.
  2-Methylpropanoyl-CoA <=> [Dihydrolipoyllysine-residue (2-methylpropanoyl)transferase] S-(2-methylpropanoyl)dihydrolipoyllysine. 2-Methylpropanoyl-CoA + Enzyme N6-(dihydrolipoyl)lysine <=> CoA + [Dihydrolipoyllysine-residue (2-methylpropanoyl)transferase] S-(2-methylpropanoyl)dihydrolipoyllysine (R02662, EC 2.3.1.168). Catalysed by 2-oxoisovalerate dehydrogenase E2 component (dihydrolipoyl transacylase): Dbct.
  (9Z,12Z,15Z)-Octadecatrienoic acid <=> Phosphatidylcholine. Phosphatidylcholine + H2O <=> 1-Acyl-sn-glycero-3-phosphocholine + (9Z,12Z,15Z)-Octadecatrienoic acid (R07859, EC 3.1.1.4). Catalysed by secretory phospholipase A2: GXIVsPLA2 (105388102), LOC105390480 (105390480), LOC105391939 (105391939), LOC105394204 (105394204); calcium-independent phospholipase A2: iPLA2-VIA (105386252).
  Phosphatidylcholine <=> Phosphatidate. Phosphatidylcholine + H2O <=> Phosphatidate + Choline (R01310, EC 3.1.4.4). Catalysed by phospholipase D1/2: Pld (105392523); phospholipase D3/4: LOC105392236 (105392236).
  Phosphatidylcholine <=> Phosphatidylserine. Phosphatidylcholine + L-Serine <=> Phosphatidylserine + Choline (R07377). Catalysed by phosphatidylserine synthase 1: l(3)77CDf (105387218).
  Phenylpyruvate <=> 2-Hydroxyphenylacetate. Phenylpyruvate + Oxygen <=> 2-Hydroxyphenylacetate + CO2 (R01372, EC 1.13.11.27). Catalysed by 4-hydroxyphenylpyruvate dioxygenase: 105385622, 105385623.
  Phenylpyruvate <=> 2-Hydroxy-3-phenylpropenoate (R01378, EC 5.3.2.1). Catalysed by phenylpyruvate tautomerase: Mif (105388160).
  L-Phenylalanine <=> Phenethylamine. L-Phenylalanine <=> Phenethylamine + CO2 (R00699, EC 4.1.1.28). Catalysed by aromatic-L-amino-acid/L-tryptophan decarboxylase: 105380304, 105380305, 105382593.
  L-Phenylalanine <=> L-Tyrosine. Tetrahydrobiopterin + L-Phenylalanine + Oxygen <=> Dihydrobiopterin + L-Tyrosine + H2O (R01795, EC 1.14.16.1). Catalysed by phenylalanine-4-hydroxylase: PAH (105388781).
  L-Tyrosine + 3,4-Dihydroxy-L-phenylalanine <=> Dopaquinone. 3,4-Dihydroxy-L-phenylalanine + L-Tyrosine + Oxygen <=> Dopaquinone + 3,4-Dihydroxy-L-phenylalanine + H2O (R02078, EC 1.14.18.1). Catalysed by tyrosinase: PPO1.
  3-(4-Hydroxyphenyl)pyruvate <=> 2-Hydroxy-3-(4-hydroxyphenyl)propenoate (R03342, EC 5.3.2.1). Catalysed by phenylpyruvate tautomerase: Mif.
  Caffeate <=> Caffeoyl-CoA. ATP + Caffeate + CoA <=> AMP + Diphosphate + Caffeoyl-CoA (R01943, EC 6.2.1.12). Catalysed by 4-coumarate--CoA ligase: 105382381, 105383684, 105383788, 105385838, 105390057, 105393189, 105393422, 105398700, 119692698.
  Ferulate <=> Feruloyl-CoA. ATP + Ferulate + CoA <=> AMP + Diphosphate + Feruloyl-CoA (R02194, EC 6.2.1.12). Catalysed by 4-coumarate--CoA ligase: 105382381, 105383684, 105383788, 105385838, 105390057, 105393189, 105393422, 105398700, 119692698.
  Sinapate <=> Sinapoyl-CoA. ATP + Sinapate + CoA <=> AMP + Diphosphate + Sinapoyl-CoA (R02221, EC 6.2.1.12). Catalysed by 4-coumarate--CoA ligase: 105382381, 105383684, 105383788, 105385838, 105390057, 105393189, 105393422, 105398700, 119692698.
  5-Hydroxyferulic acid <=> 5-Hydroxyferuloyl-CoA. 5-Hydroxyferulic acid + CoA + ATP <=> 5-Hydroxyferuloyl-CoA + AMP + Diphosphate (R06583, EC 6.2.1.12). Catalysed by 4-coumarate--CoA ligase: 105382381, 105383684, 105383788, 105385838, 105390057, 105393189, 105393422, 105398700, 119692698.
  4-Coumaryl alcohol <=> p-Hydroxyphenyl lignin (R04007, EC 1.11.1.7). Catalysed by peroxiredoxin 6: Prx6a (105386051).
  Coniferyl alcohol <=> Guaiacyl lignin (R02596, EC 1.11.1.7). Catalysed by peroxiredoxin 6: Prx6a.
  Sinapyl alcohol <=> Syringyl lignin (R03919, EC 1.11.1.7). Catalysed by peroxiredoxin 6: Prx6a.
  2,3-Bisphospho-D-glycerate <=> 2-Phospho-D-glycerate. 2,3-Bisphospho-D-glycerate + H2O <=> 2-Phospho-D-glycerate + Orthophosphate (R09532, EC 3.1.3.80). Catalysed by multiple inositol-polyphosphate phosphatase / 2,3-bisphosphoglycerate 3-phosphatase: LOC105388809 (105388809), LOC105388970 (105388970), LOC119693619 (119693619), LOC125490310 (125490310), LOC125490319 (125490319).
  D-Ribulose 5-phosphate <=> D-Ribulose. ATP + D-Ribulose <=> ADP + D-Ribulose 5-phosphate (R01526, EC 2.7.1.47). Catalysed by D-ribulokinase: LOC105390304 (105390304).
  GMP <=> GDP. GDP + H2O <=> GMP + Orthophosphate (R00328, EC 3.6.1.6). Catalysed by ectonucleoside triphosphate diphosphohydrolase 5/6: NTPase (105386376); soluble calcium-activated nucleotidase 1: 105398481.
  Guanosine 3'-diphosphate 5'-triphosphate <=> Guanosine 3',5'-bis(diphosphate). Guanosine 3'-diphosphate 5'-triphosphate + H2O <=> Guanosine 3',5'-bis(diphosphate) + Orthophosphate (R03409, EC 3.6.1.11). Catalysed by exopolyphosphatase: pn (105380775).
  GDP <=> GTP. GTP + Pyruvate <=> GDP + Phosphoenolpyruvate (R00430, EC 2.7.1.40). Catalysed by pyruvate kinase: LOC105385900, LOC105395671.
  GTP <=> 3',5'-Cyclic GMP. GTP <=> 3',5'-Cyclic GMP + Diphosphate (R00434, EC 4.6.1.1, 4.6.1.2). Catalysed by adenylate cyclase: 105386343; guanylate cyclase, other: LOC105380619 (105380619), LOC105384554 (105384554), Gyc88E (105393041); adenylate cyclase 1: LOC105380532 (105380532); adenylate cyclase 2: LOC105382235 (105382235); adenylate cyclase 5: LOC105387103 (105387103); adenylate cyclase 8: 105382561; guanylate cyclase soluble subunit alpha: Gycalpha99B (105383491); guanylate cyclase soluble subunit beta: Gycbeta100B (105383490); atrial natriuretic peptide receptor 1: Gcy (105389255), 105391410.
  3',5'-Cyclic GMP <=> GMP. 3',5'-Cyclic GMP + H2O <=> GMP (R01234, EC 3.1.4.17, 3.1.4.35). Catalysed by dual 3',5'-cyclic-AMP and -GMP phosphodiesterase 11: Pde11 (105381839); calcium/calmodulin-dependent 3',5'-cyclic nucleotide phosphodiesterase: Pde1c (105386650); retinal rod rhodopsin-sensitive cGMP 3',5'-cyclic phosphodiesterase subunit delta: PrBP (105398231); cGMP-specific 3',5'-cyclic phosphodiesterase, invertebrate: 105393051; cAMP and cAMP-inhibited cGMP 3',5'-cyclic phosphodiesterase 10: LOC105384272 (105384272).
  Xanthosine 5'-phosphate <=> Xanthosine. Xanthosine 5'-phosphate + H2O <=> Xanthosine + Orthophosphate (R02719, EC 3.1.3.5). Catalysed by 5'-nucleotidase: LOC105389703, Nt5b.
  Xanthosine <=> Xanthine. Xanthosine + Orthophosphate <=> Xanthine + alpha-D-Ribose 1-phosphate (R02297, EC 2.4.2.1). Catalysed by purine-nucleoside phosphorylase: 105393481.
  1,7-Dimethylxanthine <=> 1,7-Dimethyluric acid. 1,7-Dimethylxanthine + Oxygen + H2O <=> 1,7-Dimethyluric acid + Hydrogen peroxide (R07977, EC 1.17.3.2). Catalysed by xanthine dehydrogenase/oxidase: ry, LOC105383538, LOC105383938, Xdh2, LOC105389900, LOC105390506, LOC105392377, LOC105394926, LOC105397674, LOC119692688.
  dGTP <=> dGMP. dGTP + H2O <=> dGMP + Diphosphate (R01855, EC 3.6.1.-). Catalysed by XTP/dITP diphosphohydrolase: 105386308.
  Deoxyguanosine <=> dGMP. ATP + Deoxyguanosine <=> ADP + dGMP (R01967, EC 2.7.1.145). Catalysed by deoxynucleoside kinase: 105393061, 119691472, 125488587.
  Deoxyguanosine <=> dGMP. dGMP + H2O <=> Deoxyguanosine + Orthophosphate (R01968, EC 3.1.3.5, 3.1.3.89). Catalysed by 5'-nucleotidase: LOC105389703, Nt5b; 5'-deoxynucleotidase: LOC105393358 (105393358).
  Deoxyguanosine <=> Guanine. Deoxyguanosine + Orthophosphate <=> Guanine + 2-Deoxy-D-ribose 1-phosphate (R01969, EC 2.4.2.1). Catalysed by purine-nucleoside phosphorylase: 105393481.
  Dihydrofolate <=> Folate. Dihydrofolate + NAD+ <=> Folate + NADH + H+ (R02235, EC 1.5.1.3). Catalysed by dihydrofolate reductase: Dhfr.
  Folate <=> Tetrahydrofolate. Tetrahydrofolate + 2 NAD+ <=> Folate + 2 NADH + 2 H+ (R00937, EC 1.5.1.3). Catalysed by dihydrofolate reductase: Dhfr.
  Tetrahydrofolate <=> 10-Formyltetrahydrofolate. 10-Formyltetrahydrofolate + NADP+ + H2O <=> Tetrahydrofolate + CO2 + NADPH + H+ (R00941, EC 1.5.1.6). Catalysed by formyltetrahydrofolate dehydrogenase: LOC105393550 (105393550).
  5,10-Methylenetetrahydrofolate <=> 5-Methyltetrahydrofolate. 5-Methyltetrahydrofolate + NADP+ <=> 5,10-Methylenetetrahydrofolate + NADPH + H+ (R01224, EC 1.5.1.53). Catalysed by methylenetetrahydrofolate reductase (NADPH): 105388246.
  Folinic acid <=> 5,10-Methenyltetrahydrofolate. ATP + Folinic acid + H+ <=> ADP + Orthophosphate + 5,10-Methenyltetrahydrofolate (R02301, EC 6.3.3.2). Catalysed by 5-formyltetrahydrofolate cyclo-ligase: 105384685, Mthfs (105392008).
  Tetrahydrofolate <=> 10-Formyltetrahydrofolate. L-Methionyl-tRNA + 10-Formyltetrahydrofolate <=> Tetrahydrofolate + N-Formylmethionyl-tRNA (R03940, EC 2.1.2.9). Catalysed by methionyl-tRNA formyltransferase: 105387923.
  Tetrahydrofolate <=> 5,10-Methenyltetrahydrofolate. 5'-Phosphoribosylglycinamide + 5,10-Methenyltetrahydrofolate + H2O <=> 5'-Phosphoribosyl-N-formylglycinamide + Tetrahydrofolate (R04326, EC 2.1.2.2). Catalysed by phosphoribosylamine--glycine ligase / phosphoribosylglycinamide formyltransferase / phosphoribosylformylglycinamidine cyclo-ligase: Gart.
  Folate <=> Tetrahydrofolate. Tetrahydrofolate + 2 NADP+ <=> Folate + 2 NADPH + 2 H+ (R00940, EC 1.5.1.3). Catalysed by dihydrofolate reductase: Dhfr.
  Dihydrofolate <=> Folate. Dihydrofolate + NADP+ <=> Folate + NADPH + H+ (R02236, EC 1.5.1.3). Catalysed by dihydrofolate reductase: Dhfr.
  Methanethiol <=> Hydrogen sulfide. Methanethiol + Oxygen + H2O <=> Hydrogen sulfide + Formaldehyde + Hydrogen peroxide (R01851, EC 1.8.3.4). Catalysed by methanethiol oxidase: 105387642.
  Adenosine <=> Adenine. Adenosine + Orthophosphate <=> Adenine + alpha-D-Ribose 1-phosphate (R01561, EC 2.4.2.1). Catalysed by purine-nucleoside phosphorylase: 105393481.
  AMP <=> Adenine. AMP + Diphosphate <=> Adenine + 5-Phospho-alpha-D-ribose 1-diphosphate (R00190, EC 2.4.2.7). Catalysed by adenine phosphoribosyltransferase: Aprt (105386015).
  P1,P4-Bis(5'-adenosyl)tetraphosphate <=> ATP. P1,P4-Bis(5'-adenosyl)tetraphosphate + H2O <=> ATP + AMP (R00184, EC 3.6.1.17). Catalysed by bis(5'-nucleosidyl)-tetraphosphatase: Apf (105390704).
  ATP <=> 3',5'-Cyclic AMP. ATP <=> 3',5'-Cyclic AMP + Diphosphate (R00089, EC 4.6.1.1). Catalysed by adenylate cyclase: 105386343; adenylate cyclase 1: LOC105380532; adenylate cyclase 2: LOC105382235; adenylate cyclase 5: LOC105387103; adenylate cyclase 8: 105382561.
  3',5'-Cyclic AMP <=> AMP. 3',5'-Cyclic AMP + H2O <=> AMP (R00191, EC 3.1.4.17, 3.1.4.53). Catalysed by cAMP-specific phosphodiesterase 4: dnc (105382098); dual 3',5'-cyclic-AMP and -GMP phosphodiesterase 11: Pde11; calcium/calmodulin-dependent 3',5'-cyclic nucleotide phosphodiesterase: Pde1c; high affinity cAMP-specific 3',5'-cyclic phosphodiesterase 7: 105394748; cAMP and cAMP-inhibited cGMP 3',5'-cyclic phosphodiesterase 10: LOC105384272.
  dATP <=> dADP. dATP + Pyruvate <=> dADP + Phosphoenolpyruvate (R01138, EC 2.7.1.40). Catalysed by pyruvate kinase: LOC105385900, LOC105395671.
  dADP <=> dAMP. ATP + dAMP <=> ADP + dADP (R01547, EC 2.7.4.3). Catalysed by adenylate kinase: 105385162, 105385163, 105389849, Ak2, 105398676; adenylate kinase: Ak6.
  dAMP <=> Deoxyadenosine. dAMP + H2O <=> Deoxyadenosine + Orthophosphate (R02088, EC 3.1.3.5, 3.1.3.89). Catalysed by 5'-nucleotidase: LOC105389703, Nt5b; 5'-deoxynucleotidase: LOC105393358.
  Deoxyadenosine <=> Deoxyinosine. Deoxyadenosine + H2O <=> Deoxyinosine + Ammonia (R02556, EC 3.5.4.4). Catalysed by adenosine deaminase CECR1: 105381730, 105381731, 105381732.
  Deoxyadenosine <=> Adenine. Deoxyadenosine + Orthophosphate <=> Adenine + 2-Deoxy-D-ribose 1-phosphate (R02557, EC 2.4.2.1). Catalysed by purine-nucleoside phosphorylase: 105393481.
  dAMP <=> Deoxyadenosine. ATP + Deoxyadenosine <=> ADP + dAMP (R02089, EC 2.7.1.145). Catalysed by deoxynucleoside kinase: 105393061, 119691472, 125488587.
  Sulfite <=> Sulfate. Sulfite + Oxygen + H2O <=> Sulfate + Hydrogen peroxide (R00533, EC 1.8.3.1). Catalysed by sulfite oxidase: shop (105393365).
  Hydrogen sulfide <=> S-Sulfanylglutathione. Hydrogen sulfide + Glutathione + Quinone <=> S-Sulfanylglutathione + Hydroquinone (R11929, EC 1.8.5.8). Catalysed by eukaryotic sulfide quinone oxidoreductase: Sqor (105395554).
  S-Sulfanylglutathione <=> Sulfite. S-Sulfanylglutathione + Oxygen + H2O <=> Glutathione + Sulfite (R08678, EC 1.13.11.18). Catalysed by sulfur dioxygenase: 105388838.
  1-(5'-Phosphoribosyl)-5-amino-4-imidazolecarboxamide <=> 5-Amino-4-imidazolecarboxyamide. 1-(5'-Phosphoribosyl)-5-amino-4-imidazolecarboxamide + Diphosphate <=> 5-Amino-4-imidazolecarboxyamide + 5-Phospho-alpha-D-ribose 1-diphosphate (R04378, EC 2.4.2.7). Catalysed by adenine phosphoribosyltransferase: Aprt.
  Hypoxanthine <=> Deoxyinosine. Deoxyinosine + Orthophosphate <=> Hypoxanthine + 2-Deoxy-D-ribose 1-phosphate (R02748, EC 2.4.2.1). Catalysed by purine-nucleoside phosphorylase: 105393481.
  IMP <=> GMP. IMP + Ammonia + NADP+ <=> GMP + NADPH + H+ (R01134, EC 1.7.1.7). Catalysed by GMP reductase: LOC105391145 (105391145).
  3-Methyl-2-oxobutanoic acid <=> [Dihydrolipoyllysine-residue (2-methylpropanoyl)transferase] S-(2-methylpropanoyl)dihydrolipoyllysine. 3-Methyl-2-oxobutanoic acid + Enzyme N6-(lipoyl)lysine <=> [Dihydrolipoyllysine-residue (2-methylpropanoyl)transferase] S-(2-methylpropanoyl)dihydrolipoyllysine + CO2 (R01701, EC 1.2.4.4). Catalysed by 2-oxoisovalerate dehydrogenase E1 component subunit alpha: BckdhA; 2-oxoisovalerate dehydrogenase E1 component subunit beta: BckdhB.
  2-Oxobutanoate <=> 2-(alpha-Hydroxypropyl)thiamine diphosphate. 2-Oxobutanoate + Thiamin diphosphate <=> 2-(alpha-Hydroxypropyl)thiamine diphosphate + CO2 (R10996, EC 1.2.4.4). Catalysed by 2-oxoisovalerate dehydrogenase E1 component subunit alpha: BckdhA; 2-oxoisovalerate dehydrogenase E1 component subunit beta: BckdhB.
  2-(alpha-Hydroxypropyl)thiamine diphosphate <=> Enzyme N6-(S-propyldihydrolipoyl)lysine. 2-(alpha-Hydroxypropyl)thiamine diphosphate + Enzyme N6-(lipoyl)lysine <=> Enzyme N6-(S-propyldihydrolipoyl)lysine + Thiamin diphosphate (R10997, EC 1.2.4.4). Catalysed by 2-oxoisovalerate dehydrogenase E1 component subunit alpha: BckdhA; 2-oxoisovalerate dehydrogenase E1 component subunit beta: BckdhB.
  (S)-3-Methyl-2-oxopentanoic acid <=> [Dihydrolipoyllysine-residue (2-methylpropanoyl)transferase] S-(2-methylbutanoyl)dihydrolipoyllysine. (S)-3-Methyl-2-oxopentanoic acid + Enzyme N6-(lipoyl)lysine <=> [Dihydrolipoyllysine-residue (2-methylpropanoyl)transferase] S-(2-methylbutanoyl)dihydrolipoyllysine + CO2 (R04225, EC 1.2.4.4). Catalysed by 2-oxoisovalerate dehydrogenase E1 component subunit alpha: BckdhA; 2-oxoisovalerate dehydrogenase E1 component subunit beta: BckdhB.
  (S)-2-Methylbutanoyl-CoA <=> [Dihydrolipoyllysine-residue (2-methylpropanoyl)transferase] S-(2-methylbutanoyl)dihydrolipoyllysine. (S)-2-Methylbutanoyl-CoA + Enzyme N6-(dihydrolipoyl)lysine <=> CoA + [Dihydrolipoyllysine-residue (2-methylpropanoyl)transferase] S-(2-methylbutanoyl)dihydrolipoyllysine (R03174, EC 2.3.1.168). Catalysed by 2-oxoisovalerate dehydrogenase E2 component (dihydrolipoyl transacylase): Dbct.
  alpha-D-Glucose <=> D-Fructose (R00878, EC 5.3.1.5). Catalysed by xylose isomerase: 105385290.
  D-Fructose <=> D-Fructose 6-phosphate. ATP + D-Fructose <=> ADP + D-Fructose 6-phosphate (R00760, EC 2.7.1.1). Catalysed by hexokinase: Hex-A, LOC105397357.
  D-Fructose 1-phosphate <=> Glycerone phosphate. D-Fructose 1-phosphate <=> Glycerone phosphate + D-Glyceraldehyde (R02568, EC 4.1.2.13). Catalysed by fructose-bisphosphate aldolase, class I: Ald1.
  alpha-D-Glucose <=> beta-D-Glucose (R01602, EC 5.1.3.3). Catalysed by aldose 1-epimerase: LOC105380940, LOC105384123.
  beta-D-Glucose <=> beta-D-Glucose 6-phosphate. ATP + beta-D-Glucose <=> ADP + beta-D-Glucose 6-phosphate (R01600, EC 2.7.1.1). Catalysed by hexokinase: Hex-A, LOC105397357.
  beta-D-Glucose <=> beta-D-Glucose 6-phosphate. beta-D-Glucose + ADP <=> beta-D-Glucose 6-phosphate + AMP (R09086, EC 2.7.1.147). Catalysed by ADP-dependent glucokinase: 105386847.
  alpha-D-Glucose 6-phosphate <=> alpha-D-Glucose. alpha-D-Glucose 6-phosphate + H2O <=> alpha-D-Glucose + Orthophosphate (R01788, EC 3.1.3.9). Catalysed by glucose-6-phosphatase: G6P (105393570).
  CMP <=> Cytidine. CMP + H2O <=> Cytidine + Orthophosphate (R00511, EC 3.1.3.5, 3.1.3.91). Catalysed by 5'-nucleotidase: LOC105389703, Nt5b; 7-methylguanosine nucleotidase: cN-IIIB (105397981).
  Cytidine <=> Uridine. Cytidine + H2O <=> Uridine + Ammonia (R01878, EC 3.5.4.5). Catalysed by cytidine deaminase: LOC105390803 (105390803).
  Malonate <=> Malonyl-CoA. ATP + Malonate + CoA <=> AMP + Diphosphate + Malonyl-CoA (R12300, EC 6.2.1.76, 6.2.1.-). Catalysed by malonyl-CoA/methylmalonyl-CoA synthetase: Acsf3.
  CMP <=> Cytidine. ATP + Cytidine <=> ADP + CMP (R00513, EC 2.7.1.48). Catalysed by uridine kinase: l(2)k01209 (105385291), Uck (105393711).
  CMP <=> Cytidine. UTP + Cytidine <=> UDP + CMP (R00516). Catalysed by uridine kinase: l(2)k01209, Uck.
  CMP <=> Cytidine. GTP + Cytidine <=> GDP + CMP (R00517, EC 2.7.1.48). Catalysed by uridine kinase: l(2)k01209, Uck.
  CMP <=> Cytidine. dATP + Cytidine <=> dADP + CMP (R01548). Catalysed by uridine kinase: l(2)k01209, Uck.
  CMP <=> Cytidine. dGTP + Cytidine <=> dGDP + CMP (R02091). Catalysed by uridine kinase: l(2)k01209, Uck.
  CMP <=> Cytidine. dCTP + Cytidine <=> dCDP + CMP (R02371). Catalysed by uridine kinase: l(2)k01209, Uck.
  CMP <=> Cytidine. dUTP + Cytidine <=> dUDP + CMP (R02372). Catalysed by uridine kinase: l(2)k01209, Uck.
  CDP <=> CMP. ATP + CMP <=> ADP + CDP (R00512, EC 2.7.4.14). Catalysed by UMP-CMP kinase: Dak1.
  dUDP <=> dUMP. ATP + dUMP <=> ADP + dUDP (R02098, EC 2.7.4.9). Catalysed by dTMP kinase: LOC105380226.
  dUMP <=> dCMP. dCMP + H2O <=> dUMP + Ammonia (R01663, EC 3.5.4.12). Catalysed by dCMP deaminase: 105396130.
  D-Proline <=> 1-Pyrroline-2-carboxylate. D-Proline + Oxygen <=> 1-Pyrroline-2-carboxylate + Hydrogen peroxide (R02894, EC 1.4.3.3). Catalysed by D-amino-acid oxidase: Daao2.
  L-Serine <=> L-Cysteine. L-Serine + Hydrogen sulfide <=> L-Cysteine + H2O (R00891, EC 4.2.1.22). Catalysed by cystathionine beta-synthase: LOC105382358.
  L-Serine <=> 5,10-Methylenetetrahydromethanopterin. L-Serine + 5,6,7,8-Tetrahydromethanopterin <=> 5,10-Methylenetetrahydromethanopterin + Glycine + H2O (R09099, EC 2.1.2.1). Catalysed by glycine hydroxymethyltransferase: Shmt.
  UDP-N-acetyl-alpha-D-glucosamine <=> Chitin. UDP-N-acetyl-alpha-D-glucosamine + Chitin <=> UDP + Chitin (R02335, EC 2.4.1.16). Catalysed by chitin synthase: kkv (105380296), 105394984.
  Chitin <=> N-Acetyl-D-glucosamine. Chitin + H2O <=> N-Acetyl-D-glucosamine + Chitin (R01206, EC 3.2.1.14). Catalysed by chitinase: LOC105383493 (105383493), LOC105383909 (105383909), Cht2 (105385097), Cht7 (105385326), Cht5 (105389028), Cht6 (105390728).
  Chitin <=> Chitobiose. Chitin + H2O <=> Chitobiose + Chitin (R02334, EC 3.2.1.14). Catalysed by chitinase: LOC105383493, LOC105383909, Cht2, Cht7, Cht5, Cht6.
  Chitobiose <=> N-Acetyl-D-glucosamine. Chitobiose + H2O <=> 2 N-Acetyl-D-glucosamine (R00022, EC 3.2.1.52). Catalysed by hexosaminidase: 105384707, 105384717, Hexo2.
  Uroporphyrinogen I <=> Coproporphyrinogen I. Uroporphyrinogen I <=> Coproporphyrinogen I + 4 CO2 (R04972, EC 4.1.1.37). Catalysed by uroporphyrinogen decarboxylase: Urod.
  Heme <=> Biliverdin. Heme + 3 [Reduced NADPH---hemoprotein reductase] + 3 Oxygen <=> Biliverdin + CO + Fe2+ + 3 [Oxidized NADPH---hemoprotein reductase] + 3 H2O (R00311, EC 1.14.14.18). Catalysed by heme oxygenase 2: Ho (105384832).
  Heme <=> Cytochrome c. Cytochrome c <=> Apocytochrome c + Heme (R02480, EC 4.4.1.17). Catalysed by cytochrome c heme-lyase: Cchl (105397207).
  Heme O <=> Heme A. Heme O + H2O + 2 Acceptor <=> Heme A + 2 Reduced acceptor (R07412, EC 1.17.99.9). Catalysed by heme a synthase: 105385153.
  Hydroxyproline <=> L-1-Pyrroline-3-hydroxy-5-carboxylate. Hydroxyproline + NAD+ <=> L-1-Pyrroline-3-hydroxy-5-carboxylate + NADH + H+ (R03291, EC 1.5.1.2). Catalysed by pyrroline-5-carboxylate reductase: P5cr, 105392370.
  Hydroxyproline <=> L-1-Pyrroline-3-hydroxy-5-carboxylate. Hydroxyproline + NADP+ <=> L-1-Pyrroline-3-hydroxy-5-carboxylate + NADPH + H+ (R03293, EC 1.5.1.2). Catalysed by pyrroline-5-carboxylate reductase: P5cr, 105392370.
  alpha-D-Ribose 1-phosphate <=> D-Ribose 5-phosphate (R01057, EC 5.4.2.2, 5.4.2.7). Catalysed by phosphoglucomutase: Pgm1; phosphoglucomutase / phosphopentomutase: Pgm2a.
  UMP <=> Uridine. UMP + H2O <=> Uridine + Orthophosphate (R00963, EC 3.1.3.5). Catalysed by 5'-nucleotidase: LOC105389703, Nt5b.
